ecModel_batch (SysBioChalmers/EnzymeConstrained_humanModels): Sphingolipid metabolism (part 1 of 2)
Organism: Homo sapiens
317 reactions and 134 genes.

reaction | equation | compartment | EC | gene rule | PMID
HMR_8224 | acetyl-CoA + GD3 => 9-O-acetylated-GD3 + CoA | cytosol | - | SLC33A1 | -
HMR_8227 | acetyl-CoA + GT3 => 9-O-acetylated-GT3 + CoA | cytosol | - | SLC33A1 | -
(arm) | H+ + palmitoyl-CoA + serine => pmet_HMR_0738 | cytosol | - | SPTLC1 or SPTLC2 or SPTLC3 | -
(No1) | pmet_HMR_0738 [cytosol] + 0.00024155 prot_O15269 [extracellular] => 3-dehydrosphinganine [cytosol] + CO2 [cytosol] + CoA [cytosol] | several | - | SPTLC1 | -
(No1) | 3-dehydrosphinganine [cytosol] + H+ [cytosol] + NADPH [cytosol] + 0.00025961 prot_Q06136 [extracellular] => NADP+ [cytosol] + sphinganine [cytosol] | several | - | KDSR | -
(arm) | ATP + sphinganine => pmet_HMR_0744 | cytosol | - | SPHK2 or DBP or SPHK1 | -
(No1) | pmet_HMR_0744 [cytosol] + 0.0065053 prot_Q9NRA0 [extracellular] => ADP [cytosol] + H+ [cytosol] + sphinganine-1-phosphate [cytosol] | several | - | SPHK2 | -
(arm) | H2O + sphinganine-1-phosphate => pmet_HMR_0746 | cytosol | - | PLPP1 or LPIN2 or LPIN3 or LPIN1 or PLPP2 or PLPP3 | -
(No1) | pmet_HMR_0746 [cytosol] + 7.8468e-07 prot_O14494 [extracellular] => Pi [cytosol] + sphinganine [cytosol] | several | - | PLPP1 | -
(arm) | acyl-CoA-LD-SM pool + sphinganine => pmet_HMR_0750 | cytosol | - | CERS4 or CERS5 or CERS2 or CERS3 or CERS6 or CERS1 | -
(No1) | pmet_HMR_0750 [cytosol] + 0.0046922 prot_Q9HA82 [extracellular] => CoA [cytosol] + dihydroceramide pool [cytosol] + H+ [cytosol] | several | - | CERS4 | -
(arm) | dihydroceramide pool + H+ + NADPH + O2 => pmet_HMR_0715 | cytosol | - | DEGS1 or DEGS2 | -
(No1) | pmet_HMR_0715 [cytosol] + 0.00079365 prot_O15121 [extracellular] => H2O [cytosol] + NADP+ [cytosol] + phytoceramide pool [cytosol] | several | - | DEGS1 | -
(arm) | H+ + H2O + phytoceramide pool => pmet_HMR_0716 | cytosol | - | ACER3 or ASAH1 or ACER1 or ACER2 or ASAH2 | -
(No1) | 1.6614e-07 prot_Q9NUN7 [extracellular] + pmet_HMR_0716 [cytosol] => fatty acid-LD-SM pool [cytosol] + phytosphingosine [cytosol] | several | - | ACER3 | -
(reversible) (arm) | fatty acid-LD-SM pool + sphinganine => pmet_HMR_0753_REV | cytosol | - | ACER3 or ASAH1 or ACER1 or ACER2 or ASAH2 | -
(reversible) (No1) | 1.6614e-07 prot_Q9NUN7 [extracellular] + pmet_HMR_0753_REV [cytosol] => dihydroceramide pool [cytosol] + H+ [cytosol] + H2O [cytosol] | several | - | ACER3 | -
(arm) | dihydroceramide pool + H+ + H2O => pmet_HMR_0753 | cytosol | - | ACER3 or ASAH1 or ACER1 or ACER2 or ASAH2 | -
(No1) | 1.6614e-07 prot_Q9NUN7 [extracellular] + pmet_HMR_0753 [cytosol] => fatty acid-LD-SM pool [cytosol] + sphinganine [cytosol] | several | - | ACER3 | -
(No2) | 3.0466e-05 prot_Q13510 [extracellular] + pmet_HMR_0753 [cytosol] => fatty acid-LD-SM pool [cytosol] + sphinganine [cytosol] | several | - | ASAH1 | -
(No3) | 3.0466e-05 prot_Q8TDN7 [extracellular] + pmet_HMR_0753 [cytosol] => fatty acid-LD-SM pool [cytosol] + sphinganine [cytosol] | several | - | ACER1 | -
(No4) | 3.0466e-05 prot_Q5QJU3 [extracellular] + pmet_HMR_0753 [cytosol] => fatty acid-LD-SM pool [cytosol] + sphinganine [cytosol] | several | - | ACER2 | -
(No5) | 3.0466e-05 prot_Q9NR71 [extracellular] + pmet_HMR_0753 [cytosol] => fatty acid-LD-SM pool [cytosol] + sphinganine [cytosol] | several | - | ASAH2 | -
(arm) | dihydroceramide pool + H+ + NADPH + O2 => pmet_HMR_0754 | cytosol | - | DEGS1 or DEGS2 | -
(No1) | 0.00079365 prot_O15121 [extracellular] + pmet_HMR_0754 [cytosol] => ceramide pool [cytosol] + 2 H2O [cytosol] + NADP+ [cytosol] | several | - | DEGS1 | -
(arm) | ceramide pool + PC-LD pool => pmet_HMR_0736 | cytosol | - | SGMS2 or SGMS1 | -
(No1) | 0.00017921 prot_Q8NHU3 [extracellular] + pmet_HMR_0736 [cytosol] => 1,2-diacylglycerol-LD-TAG pool [cytosol] + SM pool [cytosol] | several | - | SGMS2 | -
Sphingomyelin Deacylase | H2O + SM pool => sphingosylphosphorylcholine + R Total | cytosol | - | - | -
(arm) | H2O + sphingosylphosphorylcholine => pmet_HMR_8246 | cytosol | - | SMPD3 or SMPD2 or SMPD4 or SMPD1 or ENPP7 | -
(No1) | 6.193e-07 prot_Q9NY59 [extracellular] + pmet_HMR_8246 [cytosol] => H+ [cytosol] + phosphocholine [cytosol] + sphingosine [cytosol] | several | - | SMPD3 | -
(arm) | ATP + sphingosine => pmet_HMR_0773 | cytosol | - | SPHK2 or DBP or SPHK1 | -
(No1) | 0.0065053 prot_Q9NRA0 [extracellular] + pmet_HMR_0773 [cytosol] => ADP [cytosol] + H+ [cytosol] + sphingosine-1-phosphate [cytosol] | several | - | SPHK2 | -
(arm) | H2O + sphingosine-1-phosphate => pmet_HMR_0775 | cytosol | - | PLPP1 or LPIN2 or LPIN3 or LPIN1 or PLPP2 or PLPP3 | -
(No1) | 7.8468e-07 prot_O14494 [extracellular] + pmet_HMR_0775 [cytosol] => Pi [cytosol] + sphingosine [cytosol] | several | - | PLPP1 | -
(No2) | 7.8468e-07 prot_Q92539 [extracellular] + pmet_HMR_0775 [cytosol] => Pi [cytosol] + sphingosine [cytosol] | several | - | LPIN2 | -
(No3) | 7.8468e-07 prot_Q9BQK8 [extracellular] + pmet_HMR_0775 [cytosol] => Pi [cytosol] + sphingosine [cytosol] | several | - | LPIN3 | -
(No4) | 7.8468e-07 prot_Q14693 [extracellular] + pmet_HMR_0775 [cytosol] => Pi [cytosol] + sphingosine [cytosol] | several | - | LPIN1 | -
(No5) | 7.8468e-07 prot_O43688 [extracellular] + pmet_HMR_0775 [cytosol] => Pi [cytosol] + sphingosine [cytosol] | several | - | PLPP2 | -
(No6) | 7.8468e-07 prot_O14495 [extracellular] + pmet_HMR_0775 [cytosol] => Pi [cytosol] + sphingosine [cytosol] | several | - | PLPP3 | -
(No1) | sphingosine-1-phosphate [cytosol] + 4.6529e-06 prot_O95470 [extracellular] => ethanolamine-phosphate [cytosol] + hexadecenal [cytosol] | several | - | SGPL1 | -
(No1) | ethanolamine-phosphate [cytosol] + hexadecanal [cytosol] + 4.6529e-06 prot_O95470 [extracellular] => sphinganine-1-phosphate [cytosol] | several | - | SGPL1 | -
HMR_0781 | H+ + hexadecenal + NADPH => hexadecanal + NADP+ | cytosol | 1.3.1.27 | - | -
(No2) | 0.0065053 prot_Q10586 [extracellular] + pmet_HMR_0773 [cytosol] => ADP [cytosol] + H+ [cytosol] + sphingosine-1-phosphate [cytosol] | several | - | DBP | -
(No3) | 0.0065053 prot_Q9NYA1 [extracellular] + pmet_HMR_0773 [cytosol] => ADP [cytosol] + H+ [cytosol] + sphingosine-1-phosphate [cytosol] | several | - | SPHK1 | -
(No2) | 6.193e-07 prot_O60906 [extracellular] + pmet_HMR_8246 [cytosol] => H+ [cytosol] + phosphocholine [cytosol] + sphingosine [cytosol] | several | - | SMPD2 | -
(No3) | 6.193e-07 prot_Q9NXE4 [extracellular] + pmet_HMR_8246 [cytosol] => H+ [cytosol] + phosphocholine [cytosol] + sphingosine [cytosol] | several | - | SMPD4 | -
(No4) | 6.193e-07 prot_P17405 [extracellular] + pmet_HMR_8246 [cytosol] => H+ [cytosol] + phosphocholine [cytosol] + sphingosine [cytosol] | several | - | SMPD1 | -
(No5) | 6.193e-07 prot_Q6UWV6 [extracellular] + pmet_HMR_8246 [cytosol] => H+ [cytosol] + phosphocholine [cytosol] + sphingosine [cytosol] | several | - | ENPP7 | -
(arm) | H2O + SM pool => pmet_HMR_0795 | cytosol | - | SMPD3 or SMPD2 or SMPD4 or SMPD1 or ENPP7 | -
(No1) | pmet_HMR_0795 [cytosol] + 6.193e-07 prot_Q9NY59 [extracellular] => ceramide pool [cytosol] + H+ [cytosol] + phosphocholine [cytosol] | several | - | SMPD3 | -
(arm) | ceramide pool + CoA + H+ => pmet_HMR_0758 | cytosol | - | CERS4 or CERS5 or CERS2 or CERS3 or CERS6 or CERS1 | -
(No1) | 0.0046922 prot_Q9HA82 [extracellular] + pmet_HMR_0758 [cytosol] => acyl-CoA-LD-SM pool [cytosol] + sphingosine [cytosol] | several | - | CERS4 | -
(No2) | 0.0046922 prot_Q8N5B7 [extracellular] + pmet_HMR_0758 [cytosol] => acyl-CoA-LD-SM pool [cytosol] + sphingosine [cytosol] | several | - | CERS5 | -
(No3) | 0.0046922 prot_Q96G23 [extracellular] + pmet_HMR_0758 [cytosol] => acyl-CoA-LD-SM pool [cytosol] + sphingosine [cytosol] | several | - | CERS2 | -
(No4) | 0.0046922 prot_Q8IU89 [extracellular] + pmet_HMR_0758 [cytosol] => acyl-CoA-LD-SM pool [cytosol] + sphingosine [cytosol] | several | - | CERS3 | -
(No5) | 0.0046922 prot_Q6ZMG9 [extracellular] + pmet_HMR_0758 [cytosol] => acyl-CoA-LD-SM pool [cytosol] + sphingosine [cytosol] | several | - | CERS6 | -
(No6) | 0.0046922 prot_P27544 [extracellular] + pmet_HMR_0758 [cytosol] => acyl-CoA-LD-SM pool [cytosol] + sphingosine [cytosol] | several | - | CERS1 | -
(No1) | ATP [cytosol] + ceramide pool [cytosol] + 0.00029219 prot_Q8TCT0 [extracellular] => ADP [cytosol] + ceramide-1P pool [cytosol] + H+ [cytosol] | several | - | CERK | -
(arm) | ceramide-1P pool + H2O => pmet_HMR_0767 | cytosol | - | PLPP1 or LPIN2 or PLPPR2 or PLPPR4 or PLPPR3 or LPIN3 or LPIN1 or PLPP2 or PLPP5 or PLPP3 or PLPP4 | -
(No1) | 7.8468e-07 prot_O14494 [extracellular] + pmet_HMR_0767 [cytosol] => ceramide pool [cytosol] + Pi [cytosol] | several | - | PLPP1 | -
(No1) | ceramide pool [cytosol] + UDP-glucose [cytosol] + 0.10322 prot_Q16739 [extracellular] => glucosylceramide pool [cytosol] + H+ [cytosol] + UDP [cytosol] | several | - | UGCG | -
(arm) | glucosylceramide pool + H2O => pmet_HMR_0762 | cytosol | - | GBA2 or GBA1 or GBA3 | -
(No1) | pmet_HMR_0762 [cytosol] + 7.9365e-06 prot_Q9HCG7 [extracellular] => ceramide pool [cytosol] + glucose [cytosol] | several | - | GBA2 | -
(No2) | pmet_HMR_0762 [cytosol] + 7.9365e-06 prot_P04062 [extracellular] => ceramide pool [cytosol] + glucose [cytosol] | several | - | GBA1 | -
(No2) | 7.8468e-07 prot_Q92539 [extracellular] + pmet_HMR_0767 [cytosol] => ceramide pool [cytosol] + Pi [cytosol] | several | - | LPIN2 | -
(No3) | pmet_HMR_0767 [cytosol] + 7.8468e-07 prot_Q96GM1 [extracellular] => ceramide pool [cytosol] + Pi [cytosol] | several | - | PLPPR2 | -
(No4) | pmet_HMR_0767 [cytosol] + 7.8468e-07 prot_Q7Z2D5 [extracellular] => ceramide pool [cytosol] + Pi [cytosol] | several | - | PLPPR4 | -
(No5) | pmet_HMR_0767 [cytosol] + 7.8468e-07 prot_Q6T4P5 [extracellular] => ceramide pool [cytosol] + Pi [cytosol] | several | - | PLPPR3 | -
(No6) | 7.8468e-07 prot_Q9BQK8 [extracellular] + pmet_HMR_0767 [cytosol] => ceramide pool [cytosol] + Pi [cytosol] | several | - | LPIN3 | -
(No7) | 7.8468e-07 prot_Q14693 [extracellular] + pmet_HMR_0767 [cytosol] => ceramide pool [cytosol] + Pi [cytosol] | several | - | LPIN1 | -
(No8) | 7.8468e-07 prot_O43688 [extracellular] + pmet_HMR_0767 [cytosol] => ceramide pool [cytosol] + Pi [cytosol] | several | - | PLPP2 | -
(No9) | pmet_HMR_0767 [cytosol] + 7.8468e-07 prot_Q8NEB5 [extracellular] => ceramide pool [cytosol] + Pi [cytosol] | several | - | PLPP5 | -
(No10) | 7.8468e-07 prot_O14495 [extracellular] + pmet_HMR_0767 [cytosol] => ceramide pool [cytosol] + Pi [cytosol] | several | - | PLPP3 | -
(No11) | pmet_HMR_0767 [cytosol] + 7.8468e-07 prot_Q5VZY2 [extracellular] => ceramide pool [cytosol] + Pi [cytosol] | several | - | PLPP4 | -
(No2) | pmet_HMR_0795 [cytosol] + 6.193e-07 prot_O60906 [extracellular] => ceramide pool [cytosol] + H+ [cytosol] + phosphocholine [cytosol] | several | - | SMPD2 | -
(No3) | pmet_HMR_0795 [cytosol] + 6.193e-07 prot_Q9NXE4 [extracellular] => ceramide pool [cytosol] + H+ [cytosol] + phosphocholine [cytosol] | several | - | SMPD4 | -
(No4) | pmet_HMR_0795 [cytosol] + 6.193e-07 prot_P17405 [extracellular] => ceramide pool [cytosol] + H+ [cytosol] + phosphocholine [cytosol] | several | - | SMPD1 | -
(No5) | pmet_HMR_0795 [cytosol] + 6.193e-07 prot_Q6UWV6 [extracellular] => ceramide pool [cytosol] + H+ [cytosol] + phosphocholine [cytosol] | several | - | ENPP7 | -
(No2) | 0.00017921 prot_Q86VZ5 [extracellular] + pmet_HMR_0736 [cytosol] => 1,2-diacylglycerol-LD-TAG pool [cytosol] + SM pool [cytosol] | several | - | SGMS1 | -
(No2) | 9.6106e-06 prot_Q6QHC5 [extracellular] + pmet_HMR_0754 [cytosol] => ceramide pool [cytosol] + 2 H2O [cytosol] + NADP+ [cytosol] | several | - | DEGS2 | -
(arm) | dihydroceramide pool + NADP+ => pmet_HMR_8219 | cytosol | - | DEGS1 or DEGS2 | -
(No1) | 0.00079365 prot_O15121 [extracellular] + pmet_HMR_8219 [cytosol] => ceramide pool [cytosol] + H+ [cytosol] + NADPH [cytosol] | several | - | DEGS1 | -
(No2) | 9.6106e-06 prot_Q6QHC5 [extracellular] + pmet_HMR_8219 [cytosol] => ceramide pool [cytosol] + H+ [cytosol] + NADPH [cytosol] | several | - | DEGS2 | -
(arm) | dihydroceramide pool + FAD => pmet_HMR_8220 | cytosol | - | DEGS1 or DEGS2 | -
(No1) | 0.00079365 prot_O15121 [extracellular] + pmet_HMR_8220 [cytosol] => ceramide pool [cytosol] + FADH2 [cytosol] | several | - | DEGS1 | -
(No2) | 9.6106e-06 prot_Q6QHC5 [extracellular] + pmet_HMR_8220 [cytosol] => ceramide pool [cytosol] + FADH2 [cytosol] | several | - | DEGS2 | -
(reversible) (No2) | 3.0466e-05 prot_Q13510 [extracellular] + pmet_HMR_0753_REV [cytosol] => dihydroceramide pool [cytosol] + H+ [cytosol] + H2O [cytosol] | several | - | ASAH1 | -
(reversible) (No3) | 3.0466e-05 prot_Q8TDN7 [extracellular] + pmet_HMR_0753_REV [cytosol] => dihydroceramide pool [cytosol] + H+ [cytosol] + H2O [cytosol] | several | - | ACER1 | -
(reversible) (No4) | 3.0466e-05 prot_Q5QJU3 [extracellular] + pmet_HMR_0753_REV [cytosol] => dihydroceramide pool [cytosol] + H+ [cytosol] + H2O [cytosol] | several | - | ACER2 | -
(reversible) (No5) | 3.0466e-05 prot_Q9NR71 [extracellular] + pmet_HMR_0753_REV [cytosol] => dihydroceramide pool [cytosol] + H+ [cytosol] + H2O [cytosol] | several | - | ASAH2 | -
(No2) | pmet_HMR_0716 [cytosol] + 3.0466e-05 prot_Q13510 [extracellular] => fatty acid-LD-SM pool [cytosol] + phytosphingosine [cytosol] | several | - | ASAH1 | -
(No3) | pmet_HMR_0716 [cytosol] + 3.0466e-05 prot_Q8TDN7 [extracellular] => fatty acid-LD-SM pool [cytosol] + phytosphingosine [cytosol] | several | - | ACER1 | -
(No4) | pmet_HMR_0716 [cytosol] + 3.0466e-05 prot_Q5QJU3 [extracellular] => fatty acid-LD-SM pool [cytosol] + phytosphingosine [cytosol] | several | - | ACER2 | -
(No5) | pmet_HMR_0716 [cytosol] + 3.0466e-05 prot_Q9NR71 [extracellular] => fatty acid-LD-SM pool [cytosol] + phytosphingosine [cytosol] | several | - | ASAH2 | -
(No2) | pmet_HMR_0715 [cytosol] + 9.6106e-06 prot_Q6QHC5 [extracellular] => H2O [cytosol] + NADP+ [cytosol] + phytoceramide pool [cytosol] | several | - | DEGS2 | -
(No2) | pmet_HMR_0750 [cytosol] + 0.0046922 prot_Q8N5B7 [extracellular] => CoA [cytosol] + dihydroceramide pool [cytosol] + H+ [cytosol] | several | - | CERS5 | -
(No3) | pmet_HMR_0750 [cytosol] + 0.0046922 prot_Q96G23 [extracellular] => CoA [cytosol] + dihydroceramide pool [cytosol] + H+ [cytosol] | several | - | CERS2 | -
(No4) | pmet_HMR_0750 [cytosol] + 0.0046922 prot_Q8IU89 [extracellular] => CoA [cytosol] + dihydroceramide pool [cytosol] + H+ [cytosol] | several | - | CERS3 | -
(No5) | pmet_HMR_0750 [cytosol] + 0.0046922 prot_Q6ZMG9 [extracellular] => CoA [cytosol] + dihydroceramide pool [cytosol] + H+ [cytosol] | several | - | CERS6 | -
(No6) | pmet_HMR_0750 [cytosol] + 0.0046922 prot_P27544 [extracellular] => CoA [cytosol] + dihydroceramide pool [cytosol] + H+ [cytosol] | several | - | CERS1 | -
(No2) | pmet_HMR_0746 [cytosol] + 7.8468e-07 prot_Q92539 [extracellular] => Pi [cytosol] + sphinganine [cytosol] | several | - | LPIN2 | -
(No3) | pmet_HMR_0746 [cytosol] + 7.8468e-07 prot_Q9BQK8 [extracellular] => Pi [cytosol] + sphinganine [cytosol] | several | - | LPIN3 | -
(No4) | pmet_HMR_0746 [cytosol] + 7.8468e-07 prot_Q14693 [extracellular] => Pi [cytosol] + sphinganine [cytosol] | several | - | LPIN1 | -
(No5) | pmet_HMR_0746 [cytosol] + 7.8468e-07 prot_O43688 [extracellular] => Pi [cytosol] + sphinganine [cytosol] | several | - | PLPP2 | -
(No6) | pmet_HMR_0746 [cytosol] + 7.8468e-07 prot_O14495 [extracellular] => Pi [cytosol] + sphinganine [cytosol] | several | - | PLPP3 | -
(No2) | pmet_HMR_0744 [cytosol] + 0.0065053 prot_Q10586 [extracellular] => ADP [cytosol] + H+ [cytosol] + sphinganine-1-phosphate [cytosol] | several | - | DBP | -
(No3) | pmet_HMR_0744 [cytosol] + 0.0065053 prot_Q9NYA1 [extracellular] => ADP [cytosol] + H+ [cytosol] + sphinganine-1-phosphate [cytosol] | several | - | SPHK1 | -
(No2) | pmet_HMR_0738 [cytosol] + 0.00024155 prot_O15270 [extracellular] => 3-dehydrosphinganine [cytosol] + CO2 [cytosol] + CoA [cytosol] | several | - | SPTLC2 | -
(No3) | pmet_HMR_0738 [cytosol] + 0.00024155 prot_Q9NUV7 [extracellular] => 3-dehydrosphinganine [cytosol] + CO2 [cytosol] + CoA [cytosol] | several | - | SPTLC3 | -
(arm) | H2O + sphingosine-1-phosphate => pmet_HMR_0783 | extracellular | - | PLPP1 or PLPP2 or PLPP3 | -
(No1) | 7.8468e-07 prot_O14494 + pmet_HMR_0783 => Pi + sphingosine | extracellular | - | PLPP1 | -
(No2) | 7.8468e-07 prot_O43688 + pmet_HMR_0783 => Pi + sphingosine | extracellular | - | PLPP2 | -
(No3) | 7.8468e-07 prot_O14495 + pmet_HMR_0783 => Pi + sphingosine | extracellular | - | PLPP3 | -
(No1) | glucosylceramide pool [Golgi apparatus] + UDP-galactose [Golgi apparatus] + 0.0015694 prot_Q9Y2A9 [extracellular] => H+ [Golgi apparatus] + LacCer pool [Golgi apparatus] + UDP [Golgi apparatus] | several | - | B3GNT3 | -
(No1) | LacCer pool [Golgi apparatus] + UDP-galactose [Golgi apparatus] + 4444.44 prot_Q9NPC4 [extracellular] => globotriaosylceramide [Golgi apparatus] + H+ [Golgi apparatus] + UDP [Golgi apparatus] | several | - | A4GALT | -
(No1) | globotriaosylceramide [Golgi apparatus] + UDP-N-acetyl-D-galactosamine [Golgi apparatus] + 0.24582 prot_O75752 [extracellular] => globoside [Golgi apparatus] + H+ [Golgi apparatus] + UDP [Golgi apparatus] | several | - | B3GALNT1 | -
(No1) | globoside [Golgi apparatus] + UDP-galactose [Golgi apparatus] + 5.4616e-08 prot_Q9Y2C3 [extracellular] => galactosylgloboside [Golgi apparatus] + H+ [Golgi apparatus] + UDP [Golgi apparatus] | several | - | B3GALT5 | -
(No1) | galactosylgloboside [Golgi apparatus] + UDP-N-acetylglucosamine [Golgi apparatus] + 0.0015694 prot_Q9Y2A9 [extracellular] => glcnac-gal-globoside [Golgi apparatus] + H+ [Golgi apparatus] + UDP [Golgi apparatus] | several | - | B3GNT3 | -
(No1) | glcnac-gal-globoside [Golgi apparatus] + UDP-galactose [Golgi apparatus] + 0.0015694 prot_Q9Y2A9 [extracellular] => gal-glcnac-gal-globoside [Golgi apparatus] + H+ [Golgi apparatus] + UDP [Golgi apparatus] | several | - | B3GNT3 | -
(arm) | CMP-N-acetylneuraminate + galactosylgloboside => pmet_HMR_8155 | Golgi apparatus | - | ST3GAL1 or ST3GAL4 or ST3GAL2 | -
(No1) | 8.6806e-06 prot_Q11201 [extracellular] + pmet_HMR_8155 [Golgi apparatus] => CMP [Golgi apparatus] + H+ [Golgi apparatus] + sialyl-galactosylgloboside [Golgi apparatus] | several | - | ST3GAL1 | -
(No1) | CMP-N-acetylneuraminate [Golgi apparatus] + sialyl-galactosylgloboside [Golgi apparatus] + 0.00047081 prot_Q9UJ37 [extracellular] => CMP [Golgi apparatus] + H+ [Golgi apparatus] + sialyl(1,3)-sialyl(2,6)-galactosylgloboside [Golgi apparatus] | several | - | ST6GALNAC2 | -
(No1) | CMP-N-acetylneuraminate [Golgi apparatus] + sialyl-galactosylgloboside [Golgi apparatus] + 0.00047081 prot_Q9UJ37 [extracellular] => CMP [Golgi apparatus] + H+ [Golgi apparatus] + sialyl(2,3)-sialyl(2,6)-galactosylgloboside [Golgi apparatus] | several | - | ST6GALNAC2 | -
(No1) | CMP-N-acetylneuraminate [Golgi apparatus] + sialyl-galactosylgloboside [Golgi apparatus] + 0.016033 prot_Q92185 [extracellular] => CMP [Golgi apparatus] + disialylgalactosylgloboside [Golgi apparatus] + H+ [Golgi apparatus] | several | - | ST8SIA1 | -
(No2) | 0.00047081 prot_Q11206 [extracellular] + pmet_HMR_8155 [Golgi apparatus] => CMP [Golgi apparatus] + H+ [Golgi apparatus] + sialyl-galactosylgloboside [Golgi apparatus] | several | - | ST3GAL4 | -
(No3) | 8.6806e-06 prot_Q16842 [extracellular] + pmet_HMR_8155 [Golgi apparatus] => CMP [Golgi apparatus] + H+ [Golgi apparatus] + sialyl-galactosylgloboside [Golgi apparatus] | several | - | ST3GAL2 | -
(arm) | galactosylgloboside + GDP-L-fucose => pmet_HMR_8221 | Golgi apparatus | - | FUT1 or FUT2 | -
(No1) | pmet_HMR_8221 [Golgi apparatus] + 2.6558e-08 prot_P19526 [extracellular] => fucosyl-galactosylgloboside [Golgi apparatus] + GDP [Golgi apparatus] + H+ [Golgi apparatus] | several | - | FUT1 | -
(No2) | pmet_HMR_8221 [Golgi apparatus] + 0.039683 prot_Q10981 [extracellular] => fucosyl-galactosylgloboside [Golgi apparatus] + GDP [Golgi apparatus] + H+ [Golgi apparatus] | several | - | FUT2 | -
(No1) | globoside [Golgi apparatus] + N-acetylgalactosamine [Golgi apparatus] + 0.0015694 prot_Q9Y2A9 [extracellular] => beta-GalNAc-globoside [Golgi apparatus] + H2O [Golgi apparatus] | several | - | B3GNT3 | -
(No1) | globoside [Golgi apparatus] + UDP-N-acetyl-D-galactosamine [Golgi apparatus] + 8.0051e-05 prot_Q8N5D6 [extracellular] => alpha-GalNAc-globoside [Golgi apparatus] + H+ [Golgi apparatus] + UDP [Golgi apparatus] | several | - | GBGT1 | -
(No1) | globotriaosylceramide [Golgi apparatus] + UDP-galactose [Golgi apparatus] + 0.0015694 prot_Q9Y2A9 [extracellular] => galthcrm heparan sulfate [Golgi apparatus] + H+ [Golgi apparatus] + UDP [Golgi apparatus] | several | - | B3GNT3 | -
(No1) | galthcrm heparan sulfate [Golgi apparatus] + UDP-galactose [Golgi apparatus] + 0.0015694 prot_Q9Y2A9 [extracellular] => galgalthcrm heparan sulfate [Golgi apparatus] + H+ [Golgi apparatus] + UDP [Golgi apparatus] | several | - | B3GNT3 | -
(No1) | galgalthcrm heparan sulfate [Golgi apparatus] + UDP-galactose [Golgi apparatus] + 0.0015694 prot_Q9Y2A9 [extracellular] => galgalgalthcrm heparan sulfate [Golgi apparatus] + H+ [Golgi apparatus] + UDP [Golgi apparatus] | several | - | B3GNT3 | -
(No1) | LacCer pool [Golgi apparatus] + UDP-N-acetyl-D-galactosamine [Golgi apparatus] + 3.0418e-08 prot_Q00973 [extracellular] => GA2 [Golgi apparatus] + H+ [Golgi apparatus] + UDP [Golgi apparatus] | several | - | B4GALNT1 | -
(No1) | GA2 [Golgi apparatus] + UDP-galactose [Golgi apparatus] + 5.4616e-08 prot_O96024 [extracellular] => GA1 [Golgi apparatus] + H+ [Golgi apparatus] + UDP [Golgi apparatus] | several | - | B3GALT4 | -
(arm) | CMP-N-acetylneuraminate + GA1 => pmet_HMR_8167 | Golgi apparatus | - | ST3GAL1 or ST3GAL4 or ST3GAL2 | -
(No1) | 8.6806e-06 prot_Q11201 [extracellular] + pmet_HMR_8167 [Golgi apparatus] => CMP [Golgi apparatus] + GM1b [Golgi apparatus] + H+ [Golgi apparatus] | several | - | ST3GAL1 | -
(arm) | CMP-N-acetylneuraminate + GM1b => pmet_HMR_8168 | Golgi apparatus | - | ST6GALNAC5 or ST6GALNAC4 or ST6GALNAC6 or ST6GALNAC3 | -
(No1) | pmet_HMR_8168 [Golgi apparatus] + 0.00047081 prot_Q9BVH7 [extracellular] => CMP [Golgi apparatus] + GD1alpha [Golgi apparatus] + H+ [Golgi apparatus] | several | - | ST6GALNAC5 | -
(No1) | CMP-N-acetylneuraminate [Golgi apparatus] + GD1alpha [Golgi apparatus] + 0.00047081 prot_Q9UJ37 [extracellular] => CMP [Golgi apparatus] + GT1aalpha [Golgi apparatus] + H+ [Golgi apparatus] | several | - | ST6GALNAC2 | -
(No1) | CMP-N-acetylneuraminate [Golgi apparatus] + GT1aalpha [Golgi apparatus] + 0.00047081 prot_Q9UJ37 [extracellular] => CMP [Golgi apparatus] + GQ1balpha [Golgi apparatus] + H+ [Golgi apparatus] | several | - | ST6GALNAC2 | -
(No2) | pmet_HMR_8168 [Golgi apparatus] + 0.00047081 prot_Q9H4F1 [extracellular] => CMP [Golgi apparatus] + GD1alpha [Golgi apparatus] + H+ [Golgi apparatus] | several | - | ST6GALNAC4 | -
(No3) | pmet_HMR_8168 [Golgi apparatus] + 0.00047081 prot_Q969X2 [extracellular] => CMP [Golgi apparatus] + GD1alpha [Golgi apparatus] + H+ [Golgi apparatus] | several | - | ST6GALNAC6 | -
(No4) | pmet_HMR_8168 [Golgi apparatus] + 0.00047081 prot_Q8NDV1 [extracellular] => CMP [Golgi apparatus] + GD1alpha [Golgi apparatus] + H+ [Golgi apparatus] | several | - | ST6GALNAC3 | -
(No1) | CMP-N-acetylneuraminate [Golgi apparatus] + GM1b [Golgi apparatus] + 0.00047081 prot_O15466 [extracellular] => CMP [Golgi apparatus] + GD1c [Golgi apparatus] + H+ [Golgi apparatus] | several | - | ST8SIA5 | -
(No2) | 0.00047081 prot_Q11206 [extracellular] + pmet_HMR_8167 [Golgi apparatus] => CMP [Golgi apparatus] + GM1b [Golgi apparatus] + H+ [Golgi apparatus] | several | - | ST3GAL4 | -
(No3) | 8.6806e-06 prot_Q16842 [extracellular] + pmet_HMR_8167 [Golgi apparatus] => CMP [Golgi apparatus] + GM1b [Golgi apparatus] + H+ [Golgi apparatus] | several | - | ST3GAL2 | -
(No1) | CMP-N-acetylneuraminate [Golgi apparatus] + GA2 [Golgi apparatus] + 0.00047081 prot_Q9UJ37 [extracellular] => CMP [Golgi apparatus] + GM2alpha [Golgi apparatus] + H+ [Golgi apparatus] | several | - | ST6GALNAC2 | -
(No1) | GM2alpha [Golgi apparatus] + UDP-galactose [Golgi apparatus] + 0.0015694 prot_Q9Y2A9 [extracellular] => GM1alpha [Golgi apparatus] + H+ [Golgi apparatus] + UDP [Golgi apparatus] | several | - | B3GNT3 | -
(No1) | CMP-N-acetylneuraminate [Golgi apparatus] + GM1alpha [Golgi apparatus] + 0.00047081 prot_Q9UJ37 [extracellular] => CMP [Golgi apparatus] + GD1beta [Golgi apparatus] + H+ [Golgi apparatus] | several | - | ST6GALNAC2 | -
(No1) | CMP-N-acetylneuraminate [Golgi apparatus] + LacCer pool [Golgi apparatus] + 0.45929 prot_Q9UNP4 [extracellular] => CMP [Golgi apparatus] + GM3 [Golgi apparatus] + H+ [Golgi apparatus] | several | - | ST3GAL5 | -
(No1) | CMP-N-acetylneuraminate [Golgi apparatus] + GM3 [Golgi apparatus] + 0.016033 prot_Q92185 [extracellular] => CMP [Golgi apparatus] + GD3 [Golgi apparatus] + H+ [Golgi apparatus] | several | - | ST8SIA1 | -
HMR_8226 | acetyl-CoA + GD3 => 9-O-acetylated-GD3 + CoA | Golgi apparatus | - | SLC33A1 | -
(No1) | CMP-N-acetylneuraminate [Golgi apparatus] + GD3 [Golgi apparatus] + 0.00047081 prot_O15466 [extracellular] => CMP [Golgi apparatus] + GT3 [Golgi apparatus] + H+ [Golgi apparatus] | several | - | ST8SIA5 | -
HMR_8228 | acetyl-CoA + GT3 => 9-O-acetylated-GT3 + CoA | Golgi apparatus | - | SLC33A1 | -
(No1) | GT3 [Golgi apparatus] + UDP-N-acetyl-D-galactosamine [Golgi apparatus] + 3.0418e-08 prot_Q00973 [extracellular] => GT2 [Golgi apparatus] + H+ [Golgi apparatus] + UDP [Golgi apparatus] | several | - | B4GALNT1 | -
(No1) | GT2 [Golgi apparatus] + UDP-galactose [Golgi apparatus] + 5.4616e-08 prot_O96024 [extracellular] => GT1c [Golgi apparatus] + H+ [Golgi apparatus] + UDP [Golgi apparatus] | several | - | B3GALT4 | -
(No1) | CMP-N-acetylneuraminate [Golgi apparatus] + GT1c [Golgi apparatus] + 0.00047081 prot_Q9UJ37 [extracellular] => CMP [Golgi apparatus] + GQ1c [Golgi apparatus] + H+ [Golgi apparatus] | several | - | ST6GALNAC2 | -
(No1) | CMP-N-acetylneuraminate [Golgi apparatus] + GQ1c [Golgi apparatus] + 0.00047081 prot_Q9UJ37 [extracellular] => CMP [Golgi apparatus] + GP1c [Golgi apparatus] + H+ [Golgi apparatus] | several | - | ST6GALNAC2 | -
(No1) | CMP-N-acetylneuraminate [Golgi apparatus] + GQ1c [Golgi apparatus] + 0.00047081 prot_O15466 [extracellular] => CMP [Golgi apparatus] + GP1calpha [Golgi apparatus] + H+ [Golgi apparatus] | several | - | ST8SIA5 | -
(No1) | GD3 [Golgi apparatus] + UDP-N-acetyl-D-galactosamine [Golgi apparatus] + 3.0418e-08 prot_Q00973 [extracellular] => GD2 [Golgi apparatus] + H+ [Golgi apparatus] + UDP [Golgi apparatus] | several | - | B4GALNT1 | -
(No1) | GD2 [Golgi apparatus] + UDP-galactose [Golgi apparatus] + 5.4616e-08 prot_O96024 [extracellular] => GD1b [Golgi apparatus] + H+ [Golgi apparatus] + UDP [Golgi apparatus] | several | - | B3GALT4 | -
(arm) | CMP-N-acetylneuraminate + GD1b => pmet_HMR_8189 | Golgi apparatus | - | ST3GAL1 or ST3GAL4 or ST3GAL2 | -
(No1) | 8.6806e-06 prot_Q11201 [extracellular] + pmet_HMR_8189 [Golgi apparatus] => CMP [Golgi apparatus] + GT1b [Golgi apparatus] + H+ [Golgi apparatus] | several | - | ST3GAL1 | -
(No1) | CMP-N-acetylneuraminate [Golgi apparatus] + GT1b [Golgi apparatus] + 0.00047081 prot_Q969X2 [extracellular] => CMP [Golgi apparatus] + GQ1balpha [Golgi apparatus] + H+ [Golgi apparatus] | several | - | ST6GALNAC6 | -
(No1) | CMP-N-acetylneuraminate [Golgi apparatus] + GT1b [Golgi apparatus] + 0.00047081 prot_O15466 [extracellular] => CMP [Golgi apparatus] + GQ1b [Golgi apparatus] + H+ [Golgi apparatus] | several | - | ST8SIA5 | -
(No2) | 0.00047081 prot_Q11206 [extracellular] + pmet_HMR_8189 [Golgi apparatus] => CMP [Golgi apparatus] + GT1b [Golgi apparatus] + H+ [Golgi apparatus] | several | - | ST3GAL4 | -
(No3) | 8.6806e-06 prot_Q16842 [extracellular] + pmet_HMR_8189 [Golgi apparatus] => CMP [Golgi apparatus] + GT1b [Golgi apparatus] + H+ [Golgi apparatus] | several | - | ST3GAL2 | -
(No1) | GM3 [Golgi apparatus] + UDP-N-acetyl-D-galactosamine [Golgi apparatus] + 3.0418e-08 prot_Q00973 [extracellular] => GM2 [Golgi apparatus] + UDP [Golgi apparatus] | several | - | B4GALNT1 | -
(No1) | GM2 [Golgi apparatus] + UDP-galactose [Golgi apparatus] + 5.4616e-08 prot_O96024 [extracellular] => GM1 [Golgi apparatus] + UDP [Golgi apparatus] | several | - | B3GALT4 | -
(arm) | CMP-N-acetylneuraminate + GM1 => pmet_HMR_8188 | Golgi apparatus | - | ST3GAL1 or ST3GAL4 or ST3GAL2 | -
(No1) | 8.6806e-06 prot_Q11201 [extracellular] + pmet_HMR_8188 [Golgi apparatus] => CMP [Golgi apparatus] + GD1a [Golgi apparatus] | several | - | ST3GAL1 | -
(No1) | CMP-N-acetylneuraminate [Golgi apparatus] + GD1a [Golgi apparatus] + 0.00047081 prot_Q969X2 [extracellular] => CMP [Golgi apparatus] + GT1aalpha [Golgi apparatus] + H+ [Golgi apparatus] | several | - | ST6GALNAC6 | -